Organism: Mus musculus
Category: Metabolic
Propagated by homology from PW035407

## Description
A triglyceride (TG, triacylglycerol, TAG, or triacylglyceride) is an ester derived from glycerol and three fatty acids. Triglycerides are the main constituents of body fat in humans and other animals, as well as vegetable fat. They are also present in the blood to enable the bidirectional transference of adipose fat and blood glucose from the liver, and are a major component of human skin oils. (Wikipedia) De novo biosynthesis of triglycerides is also known as the phosphatidic acid pathway, and it is mainly associated with the liver and adipose tissue. All membrane-localized enzymes are coloured dark green in the image. First, dihydroxyacetone phosphate (or glycerone phosphate) from glycolysis is used by the cytosolic enzyme glycerol-3-phosphate dehydrogenase [NAD(+)] to synthesize sn-glycerol 3-phosphate. Second, the mitochondrial outer membrane enzyme glycerol-3-phosphate acyltransferase esterifies an acyl-group to the sn-1 position of sn-glycerol 3-phosphate to form 1-acyl-sn-glycerol 3-phosphate (lysophosphatidic acid or LPA). The next three steps are localized to the endoplasmic reticulum membrane. The enzyme 1-acyl-sn-glycerol-3-phosphate acyltransferase converts LPA into phosphatidic acid (1,2-diacyl-sn-glycerol 3-phosphate) by esterifying an acyl-group to the sn-2 position of the glycerol backbone. Next, magnesium-dependent phosphatidate phosphatase catalyzes the conversion of phosphatidic acid into diacylglycerol. Last, the enzyme diacylglycerol O-acyltransferase synthesizes triacylglycerol from diacylglycerol and a fatty acyl-CoA.

## Reactions among these elements
1. Dihydroxyacetone phosphate + NADH => Glycerol 3-phosphate + NAD; catalyst: Glycerol-3-phosphate dehydrogenase [NAD(+)], cytoplasmic (Gpd1)
2. Gondoyl-CoA + Glycerol 3-phosphate => Coenzyme A + LysoPA(20:1(11Z)/0:0); catalyst: Glycerol-3-phosphate acyltransferase (Gpam)
3. LysoPA(20:1(11Z)/0:0) + Tetracosanoyl-CoA   => Coenzyme A + PA(20:1(11Z)/24:0); catalyst: 1-Acyl-sn-glycerol-3-phosphate acyltransferase (Agpat2)
4. PA(20:1(11Z)/24:0) + Water => DG(20:1(11Z)/24:0/0:0) + Phosphate; catalyst: Phosphatidate phosphatase (Lpin1)
5. DG(20:1(11Z)/24:0/0:0) + Dihomo-γ-Linolenoyl-CoA => TG(20:1(11Z)/24:0/20:3(8Z,11Z,14Z)) + Coenzyme A; catalyst: Diacylglycerol O-acyltransferase

## Proteins
Glycerol-3-phosphate dehydrogenase [NAD(+)], cytoplasmic (Gpd1, P13707); Glycerol-3-phosphate dehydrogenase [NAD(+)], cytoplasmic (Gpd1, Q5DTS5); Glycerol-3-phosphate acyltransferase; 1-acyl-sn-glycerol-3-phosphate acyltransferase

## Genes in the diagram
Gpam, Agpat1, Lpin1, Dgat1

## Metabolites
Coenzyme A; DG(20:1(11Z)/24:0/0:0); Dihomo-γ-Linolenoyl-CoA; Dihydroxyacetone phosphate; Glycerol 3-phosphate; Gondoyl-CoA; Hydrogen Ion; LysoPA(20:1(11Z)/0:0); NAD; NADH; PA(20:1(11Z)/24:0); Phosphate; Tetracosanoyl-CoA  ; TG(20:1(11Z)/24:0/20:3(8Z,11Z,14Z)); Water

Pathway: De Novo Triacylglycerol Biosynthesis TG(20:1(11Z)/24:0/20:3(8Z,11Z,14Z)) (PW142656)